A KEGG organism pathway
Organism: Bdellovibrio bacteriopascens (Prokaryotes > Bacteria > Bdellovibrionota > Bdellovibrio)
Projected from a reference pathway through KEGG orthologs, so not all of it need apply to this organism.
Only part of this genome's gene assignments is listed here.

## Reaction sequence 1
1) L-Proline <=> (S)-1-Pyrroline-5-carboxylate. L-Proline + Quinone <=> (S)-1-Pyrroline-5-carboxylate + Hydroquinone (R01253, EC 1.5.5.2). Catalysed by RHH-type transcriptional regulator, proline utilization regulon repressor / proline dehydrogenase / delta 1-pyrroline-5-carboxylate dehydrogenase: pruA (QJS83_08035).
2) (S)-1-Pyrroline-5-carboxylate <=> L-Glutamate 5-semialdehyde. L-Glutamate 5-semialdehyde <=> (S)-1-Pyrroline-5-carboxylate + H2O (R03314). Non-enzymatic.
3) L-Glutamate 5-semialdehyde <=> L-Glutamate. L-Glutamate 5-semialdehyde + NADP+ + H2O <=> L-Glutamate + NADPH + H+ (R13148, EC 1.2.1.88). Catalysed by RHH-type transcriptional regulator, proline utilization regulon repressor / proline dehydrogenase / delta 1-pyrroline-5-carboxylate dehydrogenase: pruA.

## Reaction sequence 2 (genes listed for only part of it)
1) D-Fructose 6-phosphate <=> D-Glucosamine 6-phosphate. Reaction R00768.
2) D-Glucosamine 6-phosphate <=> alpha-D-Glucosamine 1-phosphate. Reaction R02060.
3) alpha-D-Glucosamine 1-phosphate <=> N-Acetyl-alpha-D-glucosamine 1-phosphate. Acetyl-CoA + alpha-D-Glucosamine 1-phosphate <=> CoA + N-Acetyl-alpha-D-glucosamine 1-phosphate (R05332, EC 2.3.1.157). Catalysed by bifunctional UDP-N-acetylglucosamine pyrophosphorylase / glucosamine-1-phosphate N-acetyltransferase: glmU (QJS83_00865).
4) N-Acetyl-alpha-D-glucosamine 1-phosphate <=> UDP-N-acetyl-alpha-D-glucosamine. UTP + N-Acetyl-alpha-D-glucosamine 1-phosphate <=> Diphosphate + UDP-N-acetyl-alpha-D-glucosamine (R00416, EC 2.7.7.23). Catalysed by bifunctional UDP-N-acetylglucosamine pyrophosphorylase / glucosamine-1-phosphate N-acetyltransferase: glmU.

## Reaction sequence 3 (genes listed for only part of it)
1) Glycine + Lipoylprotein <=> [Protein]-S8-aminomethyldihydrolipoyllysine + CO2. Reaction R03425.
2) [Protein]-S8-aminomethyldihydrolipoyllysine + Tetrahydrofolate <=> Dihydrolipoylprotein + 5,10-Methylenetetrahydrofolate + Ammonia (R04125, EC 2.1.2.10). Catalysed by glycine cleavage system T protein (aminomethyltransferase): gcvT (QJS83_06730).
3) Dihydrolipoylprotein <=> Lipoylprotein. Dihydrolipoylprotein + NAD+ <=> Lipoylprotein + NADH + H+ (R03815, EC 1.8.1.4). Catalysed by dihydrolipoyl dehydrogenase: lpdA (QJS83_00285), lpdA (QJS83_06375).
4) From the substrate of step 2: Glycine + Tetrahydrofolate <=> Ammonia + 5,10-Methylenetetrahydrofolate. Glycine + Tetrahydrofolate + NAD+ <=> 5,10-Methylenetetrahydrofolate + Ammonia + CO2 + NADH + H+ (R01221, EC 1.4.1.27). Catalysed by dihydrolipoyl dehydrogenase: lpdA; glycine cleavage system T protein (aminomethyltransferase): gcvT.

## Further reactions
- Acetyl-[acyl-carrier protein] + Malonyl-[acyl-carrier protein] <=> Acetoacetyl-[acp]. Acetyl-[acyl-carrier protein] + Malonyl-[acyl-carrier protein] <=> Acetoacetyl-[acp] + CO2 + Acyl-carrier protein (R04355, EC 2.3.1.179). Catalysed by 3-oxoacyl-[acyl-carrier-protein] synthase II: fabF (QJS83_11245).
- Butyryl-[acp] + Malonyl-[acyl-carrier protein] <=> 3-Oxohexanoyl-[acp]. Butyryl-[acp] + Malonyl-[acyl-carrier protein] <=> 3-Oxohexanoyl-[acp] + CO2 + Acyl-carrier protein (R04952, EC 2.3.1.179). Catalysed by 3-oxoacyl-[acyl-carrier-protein] synthase II: fabF.
- Hexanoyl-[acp] + Malonyl-[acyl-carrier protein] <=> 3-Oxooctanoyl-[acp]. Hexanoyl-[acp] + Malonyl-[acyl-carrier protein] <=> 3-Oxooctanoyl-[acp] + CO2 + Acyl-carrier protein (R04957, EC 2.3.1.179). Catalysed by 3-oxoacyl-[acyl-carrier-protein] synthase II: fabF.
- Octanoyl-[acp] + Malonyl-[acyl-carrier protein] <=> 3-Oxodecanoyl-[acp]. Octanoyl-[acp] + Malonyl-[acyl-carrier protein] <=> 3-Oxodecanoyl-[acp] + CO2 + Acyl-carrier protein (R04960, EC 2.3.1.179). Catalysed by 3-oxoacyl-[acyl-carrier-protein] synthase II: fabF.
- Decanoyl-[acp] + Malonyl-[acyl-carrier protein] <=> 3-Oxododecanoyl-[acp]. Decanoyl-[acp] + Malonyl-[acyl-carrier protein] <=> 3-Oxododecanoyl-[acp] + CO2 + Acyl-carrier protein (R04963, EC 2.3.1.179). Catalysed by 3-oxoacyl-[acyl-carrier-protein] synthase II: fabF.
- Dodecanoyl-[acyl-carrier protein] + Malonyl-[acyl-carrier protein] <=> 3-Oxotetradecanoyl-[acp]. Dodecanoyl-[acyl-carrier protein] + Malonyl-[acyl-carrier protein] <=> 3-Oxotetradecanoyl-[acp] + CO2 + Acyl-carrier protein (R04726, EC 2.3.1.179). Catalysed by 3-oxoacyl-[acyl-carrier-protein] synthase II: fabF.
- Tetradecanoyl-[acp] + Malonyl-[acyl-carrier protein] <=> 3-Oxohexadecanoyl-[acp]. Tetradecanoyl-[acp] + Malonyl-[acyl-carrier protein] <=> 3-Oxohexadecanoyl-[acp] + CO2 + Acyl-carrier protein (R04968, EC 2.3.1.179). Catalysed by 3-oxoacyl-[acyl-carrier-protein] synthase II: fabF.
- Fumarate <=> (S)-Malate. (S)-Malate <=> Fumarate + H2O (R01082, EC 4.2.1.2). Catalysed by fumarate hydratase, class II: fumC (QJS83_13245).
- Succinate <=> Succinyl-CoA. ATP + Succinate + CoA <=> ADP + Orthophosphate + Succinyl-CoA (R00405, EC 6.2.1.5). Catalysed by succinyl-CoA synthetase alpha subunit: sucD (QJS83_02525).
- L-Methionine <=> S-Adenosyl-L-methionine. Orthophosphate + Diphosphate + S-Adenosyl-L-methionine <=> ATP + L-Methionine + H2O (R00177, EC 2.5.1.6). Catalysed by S-adenosylmethionine synthetase: metK (QJS83_06085).
- (R)-Mevalonate <=> (R)-5-Phosphomevalonate. ATP + (R)-Mevalonate <=> ADP + (R)-5-Phosphomevalonate (R02245, EC 2.7.1.36). Catalysed by mevalonate kinase: QJS83_15585.
- 3-Phospho-D-glycerate <=> 2-Phospho-D-glycerate. 2-Phospho-D-glycerate <=> 3-Phospho-D-glycerate (R01518, EC 5.4.2.11). Catalysed by 2,3-bisphosphoglycerate-dependent phosphoglycerate mutase: gpmA (QJS83_00305).
- Phosphoenolpyruvate <=> Pyruvate. ATP + Pyruvate <=> ADP + Phosphoenolpyruvate (R00200, EC 2.7.1.40). Catalysed by pyruvate kinase: pyk (QJS83_11665).
- 3-(Imidazol-4-yl)-2-oxopropyl phosphate <=> L-Histidinol phosphate. L-Histidinol phosphate + 2-Oxoglutarate <=> 3-(Imidazol-4-yl)-2-oxopropyl phosphate + L-Glutamate (R03243, EC 2.6.1.9). Catalysed by histidinol-phosphate aminotransferase: hisC (QJS83_12290).
- UDP-2,3-bis(3-hydroxytetradecanoyl)glucosamine + Lipid X <=> Lipid A disaccharide. UDP-2,3-bis(3-hydroxytetradecanoyl)glucosamine + Lipid X <=> UDP + Lipid A disaccharide (R04606, EC 2.4.1.182). Catalysed by lipid-A-disaccharide synthase: lpxB (QJS83_16280).
- Lipid A disaccharide <=> 2,3,2'3'-Tetrakis(3-hydroxytetradecanoyl)-D-glucosaminyl-1,6-beta-D-glucosamine 1,4'-bisphosphate. ATP + Lipid A disaccharide <=> ADP + 2,3,2'3'-Tetrakis(3-hydroxytetradecanoyl)-D-glucosaminyl-1,6-beta-D-glucosamine 1,4'-bisphosphate (R04657, EC 2.7.1.130). Catalysed by tetraacyldisaccharide 4'-kinase: lpxK (QJS83_16275).
- L-Glutamate <=> L-Glutamyl-tRNA(Glu). tRNA(Glu) + L-Glutamate + ATP <=> L-Glutamyl-tRNA(Glu) + Diphosphate + AMP (R05578, EC 6.1.1.17). Catalysed by glutamyl-tRNA synthetase: gltX (QJS83_14420).
- Malonyl-[acp] methyl ester <=> 3-Ketoglutaryl-[acp] methyl ester. Malonyl-[acp] methyl ester + Malonyl-[acyl-carrier protein] <=> 3-Ketoglutaryl-[acp] methyl ester + CO2 + Acyl-carrier protein (R10115, EC 2.3.1.179). Catalysed by 3-oxoacyl-[acyl-carrier-protein] synthase II: fabF.
- Glutaryl-[acp] methyl ester <=> 3-Ketopimeloyl-[acp] methyl ester. Glutaryl-[acp] methyl ester + Malonyl-[acyl-carrier protein] <=> 3-Ketopimeloyl-[acp] methyl ester + CO2 + Acyl-carrier protein (R10119, EC 2.3.1.179). Catalysed by 3-oxoacyl-[acyl-carrier-protein] synthase II: fabF.
- GTP <=> 2,5-Diamino-6-(5-phospho-D-ribosylamino)pyrimidin-4(3H)-one. GTP + 4 H2O <=> Formate + 2,5-Diamino-6-(5-phospho-D-ribosylamino)pyrimidin-4(3H)-one + 2 Orthophosphate (R00425, EC 3.5.4.25). Catalysed by 3,4-dihydroxy 2-butanone 4-phosphate synthase / GTP cyclohydrolase II: ribB (QJS83_04885).
- D-Ribulose 5-phosphate <=> L-3,4-Dihydroxybutan-2-one 4-phosphate. D-Ribulose 5-phosphate <=> L-3,4-Dihydroxybutan-2-one 4-phosphate + Formate (R07281, EC 4.1.99.12). Catalysed by 3,4-dihydroxy 2-butanone 4-phosphate synthase / GTP cyclohydrolase II: ribB.
- 2,3,4,5-Tetrahydrodipicolinate <=> N-Succinyl-2-L-amino-6-oxoheptanedioate. Succinyl-CoA + 2,3,4,5-Tetrahydrodipicolinate + H2O <=> CoA + N-Succinyl-2-L-amino-6-oxoheptanedioate (R04365, EC 2.3.1.117). Catalysed by 2,3,4,5-tetrahydropyridine-2,6-dicarboxylate N-succinyltransferase: QJS83_10220.
- (2S,3R)-3-Hydroxybutane-1,2,3-tricarboxylate <=> Succinate. (2S,3R)-3-Hydroxybutane-1,2,3-tricarboxylate <=> Pyruvate + Succinate (R00409, EC 4.1.3.30). Catalysed by methylisocitrate lyase: prpB (QJS83_07540).
- Enzyme N6-(dihydrolipoyl)lysine <=> Enzyme N6-(lipoyl)lysine. Enzyme N6-(dihydrolipoyl)lysine + NAD+ <=> Enzyme N6-(lipoyl)lysine + NADH + H+ (R07618, EC 1.8.1.4). Catalysed by dihydrolipoyl dehydrogenase: lpdA.
- 7-Carboxy-7-carbaguanine <=> 7-Cyano-7-carbaguanine. 2 ATP + Ammonia + 7-Carboxy-7-carbaguanine <=> 2 AMP + 2 Diphosphate + 7-Cyano-7-carbaguanine (R09978, EC 6.3.4.20). Catalysed by 7-cyano-7-deazaguanine synthase: queC (QJS83_14065).
- Acetate <=> Acetyl-CoA. ATP + Acetate + CoA <=> AMP + Diphosphate + Acetyl-CoA (R00235, EC 6.2.1.1). Catalysed by acetyl-CoA synthetase: acs (QJS83_13195).
- Orotate + 5-Phospho-alpha-D-ribose 1-diphosphate <=> Orotidine 5'-phosphate. Orotidine 5'-phosphate + Diphosphate <=> Orotate + 5-Phospho-alpha-D-ribose 1-diphosphate (R01870, EC 2.4.2.10). Catalysed by orotate phosphoribosyltransferase: pyrE (QJS83_12660).
- Urocanate <=> 4-Imidazolone-5-propanoate. 4-Imidazolone-5-propanoate <=> Urocanate + H2O (R02914, EC 4.2.1.49). Catalysed by urocanate hydratase: hutU (QJS83_00200).
- L-Threonine <=> 2-Oxobutanoate. L-Threonine <=> 2-Oxobutanoate + Ammonia (R00996, EC 4.3.1.19). Catalysed by threonine dehydratase: ilvA (QJS83_12315).
- dTMP <=> dTDP. ATP + dTMP <=> ADP + dTDP (R02094, EC 2.7.4.9). Catalysed by dTMP kinase: tmk (QJS83_12390).
- L-Tyrosine <=> 3-(4-Hydroxyphenyl)pyruvate. L-Tyrosine + 2-Oxoglutarate <=> 3-(4-Hydroxyphenyl)pyruvate + L-Glutamate (R00734, EC 2.6.1.9). Catalysed by histidinol-phosphate aminotransferase: hisC.
- 4-Maleylacetoacetate <=> 4-Fumarylacetoacetate (R03181, EC 5.2.1.2). Catalysed by maleylacetoacetate isomerase: maiA (QJS83_16735).
- L-Serine <=> Pyruvate. L-Serine <=> Pyruvate + Ammonia (R00220, EC 4.3.1.19). Catalysed by threonine dehydratase: ilvA.
- L-Glutamate + L-Cysteine <=> gamma-L-Glutamyl-L-cysteine. ATP + L-Glutamate + L-Cysteine <=> ADP + Orthophosphate + gamma-L-Glutamyl-L-cysteine (R00894, EC 6.3.2.2). Catalysed by glutamate---cysteine ligase: gshA (QJS83_02170).
- Xanthosine 5'-phosphate <=> GMP. ATP + Xanthosine 5'-phosphate + Ammonia <=> AMP + Diphosphate + GMP (R01230, EC 6.3.5.2). Catalysed by GMP synthase (glutamine-hydrolysing): guaA (QJS83_11575).
- Xanthosine 5'-phosphate <=> GMP. ATP + Xanthosine 5'-phosphate + L-Glutamine + H2O <=> AMP + Diphosphate + GMP + L-Glutamate (R01231, EC 6.3.5.2). Catalysed by GMP synthase (glutamine-hydrolysing): guaA.
- Phenylpyruvate <=> L-Phenylalanine. L-Phenylalanine + 2-Oxoglutarate <=> Phenylpyruvate + L-Glutamate (R00694, EC 2.6.1.9). Catalysed by histidinol-phosphate aminotransferase: hisC.
- Ubiquinone + NADH + H+ => Ubiquinol + NAD+. Ubiquinone + NADH + H+ + 4 H+ <=> Ubiquinol + NAD+ + 4 H+ (R11945, EC 7.1.1.2). Catalysed by NADH-quinone oxidoreductase subunit F: nuoF (QJS83_03490); NADH-quinone oxidoreductase subunit L: nuoL (QJS83_04045).
- 2-Oxoadipate <=> Glutaryl-CoA. 2-Oxoadipate + CoA + NAD+ <=> Glutaryl-CoA + CO2 + NADH + H+ (R01933, EC 1.2.1.-). Catalysed by dihydrolipoyl dehydrogenase: lpdA.
- Malonyl-[acyl-carrier protein] + Hexadecanoyl-[acp] <=> 3-Oxostearoyl-[acp]. Hexadecanoyl-[acp] + Malonyl-[acyl-carrier protein] <=> 3-Oxostearoyl-[acp] + Acyl-carrier protein + CO2 (R07762, EC 2.3.1.179). Catalysed by 3-oxoacyl-[acyl-carrier-protein] synthase II: fabF.
- Pantetheine 4'-phosphate <=> Dephospho-CoA. Dephospho-CoA + H2O <=> Pantetheine 4'-phosphate + AMP (R03036, EC 3.6.1.9). Catalysed by nucleoside triphosphate diphosphatase: mazG (QJS83_16330).
- Fumarate <=> L-Aspartate. L-Aspartate <=> Fumarate + Ammonia (R00490, EC 4.3.1.1). Catalysed by aspartate ammonia-lyase: aspA (QJS83_08200).
- L-Glutamate <=> (S)-1-Pyrroline-5-carboxylate. (S)-1-Pyrroline-5-carboxylate + NAD+ + 2 H2O <=> L-Glutamate + NADH + H+ (R00707, EC 1.2.1.88). Catalysed by RHH-type transcriptional regulator, proline utilization regulon repressor / proline dehydrogenase / delta 1-pyrroline-5-carboxylate dehydrogenase: pruA.
- L-erythro-4-Hydroxyglutamate <=> L-1-Pyrroline-3-hydroxy-5-carboxylate. L-1-Pyrroline-3-hydroxy-5-carboxylate + NAD+ + 2 H2O <=> L-erythro-4-Hydroxyglutamate + NADH + H+ (R04444, EC 1.2.1.88). Catalysed by RHH-type transcriptional regulator, proline utilization regulon repressor / proline dehydrogenase / delta 1-pyrroline-5-carboxylate dehydrogenase: pruA.
- L-erythro-4-Hydroxyglutamate <=> L-1-Pyrroline-3-hydroxy-5-carboxylate. L-1-Pyrroline-3-hydroxy-5-carboxylate + NADP+ + 2 H2O <=> L-erythro-4-Hydroxyglutamate + NADPH + H+ (R04445, EC 1.2.1.88). Catalysed by RHH-type transcriptional regulator, proline utilization regulon repressor / proline dehydrogenase / delta 1-pyrroline-5-carboxylate dehydrogenase: pruA.
- L-erythro-4-Hydroxyglutamate <=> L-4-Hydroxyglutamate semialdehyde. L-erythro-4-Hydroxyglutamate + NADH + H+ <=> L-4-Hydroxyglutamate semialdehyde + NAD+ + H2O (R05051, EC 1.2.1.88). Catalysed by RHH-type transcriptional regulator, proline utilization regulon repressor / proline dehydrogenase / delta 1-pyrroline-5-carboxylate dehydrogenase: pruA.
- Acetate <=> Acetyl adenylate. ATP + Acetate <=> Diphosphate + Acetyl adenylate (R00316, EC 6.2.1.1). Catalysed by acetyl-CoA synthetase: acs.
- Acetyl adenylate <=> Acetyl-CoA. Acetyl adenylate + CoA <=> AMP + Acetyl-CoA (R00236, EC 6.2.1.1). Catalysed by acetyl-CoA synthetase: acs.
- Pyruvate <=> Acetyl-CoA. Pyruvate + CoA + NAD+ <=> Acetyl-CoA + CO2 + NADH + H+ (R00209, EC 1.2.1.104). Catalysed by dihydrolipoyl dehydrogenase: lpdA.
- Phosphoenolpyruvate <=> Pyruvate. Nucleoside triphosphate + Pyruvate <=> NDP + Phosphoenolpyruvate (R02320, EC 2.7.1.40). Catalysed by pyruvate kinase: pyk.
- 2-Oxoglutarate <=> Succinyl-CoA. 2-Oxoglutarate + CoA + NAD+ <=> Succinyl-CoA + CO2 + NADH + H+ (R08549, EC 1.2.1.105). Catalysed by dihydrolipoyl dehydrogenase: lpdA.
- Itaconate <=> Itaconyl-CoA. ATP + Itaconate + CoA <=> ADP + Orthophosphate + Itaconyl-CoA (R02404, EC 6.2.1.5). Catalysed by succinyl-CoA synthetase alpha subunit: sucD.
- GTP <=> GMP. GTP + H2O <=> GMP + Diphosphate (R00426, EC 3.6.1.9). Catalysed by nucleoside triphosphate diphosphatase: mazG.
- GTP <=> Guanosine 3'-diphosphate 5'-triphosphate. ATP + GTP <=> AMP + Guanosine 3'-diphosphate 5'-triphosphate (R00429, EC 2.7.6.5). Catalysed by GTP diphosphokinase / guanosine-3',5'-bis(diphosphate) 3'-diphosphatase: QJS83_15880.
- Guanosine 3',5'-bis(diphosphate) <=> GDP. Guanosine 3',5'-bis(diphosphate) + H2O <=> GDP + Diphosphate (R00336, EC 3.1.7.2). Catalysed by GTP diphosphokinase / guanosine-3',5'-bis(diphosphate) 3'-diphosphatase: QJS83_15880.
- GDP <=> GTP. GTP + Pyruvate <=> GDP + Phosphoenolpyruvate (R00430, EC 2.7.1.40). Catalysed by pyruvate kinase: pyk.
- Guanine <=> GMP. GMP + Diphosphate <=> Guanine + 5-Phospho-alpha-D-ribose 1-diphosphate (R01229, EC 2.4.2.8). Catalysed by hypoxanthine phosphoribosyltransferase: hpt (QJS83_02850), hpt (QJS83_08780).
- Xanthine <=> Xanthosine 5'-phosphate. Xanthosine 5'-phosphate + Diphosphate <=> Xanthine + 5-Phospho-alpha-D-ribose 1-diphosphate (R02142, EC 2.4.2.8). Catalysed by hypoxanthine phosphoribosyltransferase: hpt.
- ATP <=> AMP. ATP + H2O <=> AMP + Diphosphate (R00087, EC 3.6.1.9). Catalysed by nucleoside triphosphate diphosphatase: mazG.
- dATP <=> dADP. dATP + Pyruvate <=> dADP + Phosphoenolpyruvate (R01138, EC 2.7.1.40). Catalysed by pyruvate kinase: pyk.
- IMP <=> Hypoxanthine. IMP + Diphosphate <=> Hypoxanthine + 5-Phospho-alpha-D-ribose 1-diphosphate (R01132, EC 2.4.2.8). Catalysed by hypoxanthine phosphoribosyltransferase: hpt.
- CTP <=> CMP. CTP + H2O <=> CMP + Diphosphate (R00515, EC 3.6.1.9). Catalysed by nucleoside triphosphate diphosphatase: mazG.
- CMP <=> Cytidine. ATP + Cytidine <=> ADP + CMP (R00513, EC 2.7.1.48). Catalysed by uridine kinase: udk (QJS83_13740).
- CMP <=> Cytidine. UTP + Cytidine <=> UDP + CMP (R00516). Catalysed by uridine kinase: udk.
- CMP <=> Cytidine. GTP + Cytidine <=> GDP + CMP (R00517, EC 2.7.1.48). Catalysed by uridine kinase: udk.
- CMP <=> Cytidine. dATP + Cytidine <=> dADP + CMP (R01548). Catalysed by uridine kinase: udk.
- CMP <=> Cytidine. dGTP + Cytidine <=> dGDP + CMP (R02091). Catalysed by uridine kinase: udk.
- CMP <=> Cytidine. dCTP + Cytidine <=> dCDP + CMP (R02371). Catalysed by uridine kinase: udk.
- CMP <=> Cytidine. dUTP + Cytidine <=> dUDP + CMP (R02372). Catalysed by uridine kinase: udk.
- dUDP <=> dUMP. ATP + dUMP <=> ADP + dUDP (R02098, EC 2.7.4.9). Catalysed by dTMP kinase: tmk.
- UMP <=> UTP. UTP + H2O <=> UMP + Diphosphate (R00662, EC 3.6.1.9). Catalysed by nucleoside triphosphate diphosphatase: mazG.
- UMP <=> Uridine. UTP + Uridine <=> UDP + UMP (R00967). Catalysed by uridine kinase: udk.
- UMP <=> Uridine. GTP + Uridine <=> GDP + UMP (R00968, EC 2.7.1.48). Catalysed by uridine kinase: udk.
- UMP <=> Uridine. ITP + Uridine <=> IDP + UMP (R00970). Catalysed by uridine kinase: udk.
- UMP <=> Uridine. dGTP + Uridine <=> dGDP + UMP (R01880). Catalysed by uridine kinase: udk.
- UMP <=> Uridine. dTTP + Uridine <=> dTDP + UMP (R02097). Catalysed by uridine kinase: udk.
- UMP <=> Uridine. dCTP + Uridine <=> dCDP + UMP (R02327). Catalysed by uridine kinase: udk.
- UMP <=> Uridine. dUTP + Uridine <=> dUDP + UMP (R02332). Catalysed by uridine kinase: udk.
- UDP-glucose <=> D-Glucose 1-phosphate. UDP-glucose + H2O <=> UMP + D-Glucose 1-phosphate (R00287, EC 3.6.1.9). Catalysed by nucleoside triphosphate diphosphatase: mazG.
- Nicotinate D-ribonucleotide <=> Deamino-NAD+. Deamino-NAD+ + H2O <=> AMP + Nicotinate D-ribonucleotide (R03004, EC 3.6.1.9). Catalysed by nucleoside triphosphate diphosphatase: mazG.
- dGDP <=> dGTP. dGTP + Pyruvate <=> dGDP + Phosphoenolpyruvate (R01858, EC 2.7.1.40). Catalysed by pyruvate kinase: pyk.
- dTTP <=> dTMP. dTTP + H2O <=> dTMP + Diphosphate (R11323, EC 3.6.1.9). Catalysed by nucleoside triphosphate diphosphatase: mazG.
- Propanoate <=> Propanoyl-CoA. ATP + Propanoate + CoA <=> AMP + Diphosphate + Propanoyl-CoA (R00925, EC 6.2.1.1). Catalysed by acetyl-CoA synthetase: acs.
- L-Glutamate 5-semialdehyde <=> L-Glutamate. L-Glutamate 5-semialdehyde + NAD+ + H2O <=> L-Glutamate + NADH + H+ (R00245, EC 1.2.1.88). Catalysed by RHH-type transcriptional regulator, proline utilization regulon repressor / proline dehydrogenase / delta 1-pyrroline-5-carboxylate dehydrogenase: pruA.
- ITP <=> IMP. ITP + H2O <=> IMP + Diphosphate (R00720, EC 3.6.1.66, 3.6.1.8). Catalysed by nucleoside triphosphate diphosphatase: mazG.
- Nicotinamide D-ribonucleotide <=> NAD+. NAD+ + H2O <=> AMP + Nicotinamide D-ribonucleotide (R00103, EC 3.6.1.9). Catalysed by nucleoside triphosphate diphosphatase: mazG.
- Glutaminyl-tRNA <=> L-Glutamyl-tRNA(Gln). Glutaminyl-tRNA + L-Glutamate + Orthophosphate + ADP <=> L-Glutamyl-tRNA(Gln) + L-Glutamine + ATP + H2O (R03905, EC 6.3.5.7). Catalysed by aspartyl-tRNA(Asn)/glutamyl-tRNA(Gln) amidotransferase subunit B: gatB (QJS83_03655).
- (S)-2-Aminobutanoate <=> gamma-L-Glutamyl-L-2-aminobutyrate. ATP + L-Glutamate + (S)-2-Aminobutanoate <=> ADP + Orthophosphate + gamma-L-Glutamyl-L-2-aminobutyrate (R10993, EC 6.3.2.2). Catalysed by glutamate---cysteine ligase: gshA.
- Acyl-[acyl-carrier protein] + Malonyl-[acyl-carrier protein] <=> 3-Oxoacyl-[acyl-carrier protein] + CO2 + Acyl-carrier protein (R02768, EC 2.3.1.179). Catalysed by 3-oxoacyl-[acyl-carrier-protein] synthase II: fabF.

## Other genes on the map
- atpA (QJS83_03990): F-type H+/Na+-transporting ATPase subunit alpha [K02111; EC 7.1.2.2, 7.2.2.1]
- atpC (QJS83_04005): F-type H+-transporting ATPase subunit epsilon [K02114]

This pathway is Metabolic pathways - Bdellovibrio bacteriopascens.
KEGG pathway bdv01100
Class: Pathway map

## Modules complete in this genome
- Proline degradation, proline => glutamate (M00970)
- UDP-GlcNAc biosynthesis, prokaryotes, Fru-6P => UDP-GlcNAc (M00909)
- UDP-MurNAc biosynthesis, Fru-6P => UDP-MurNAc (M00995)
- PreQ1 biosynthesis, GTP => 7-Aminomethyl-7-deazaguanine (M00988)
